One subsystem of Achromobacter xylosoxidans GCA_044069285.1 (cristalzucsd/Achromobacter_xylosoxidans), a genome-scale metabolic model of Achromobacter xylosoxidans: 5 reactions and 5 genes.
The model file names no subsystems; reactions are grouped by the subsystem or pathway that their identifiers have in BiGG, VMH, KEGG or MetaCyc, so a group may be only a fragment of its pathway.

reaction | equation | compartment | EC | gene rule | PMID
Dehydroglycine Hydratase | H+ + Dehydroglycine + H2O -> Glyoxylate + Ammonium | cytoplasm | - | G_MFH7111659__46__1 [MFH7111659.1] | -
Glycolate dehydrogenase (NAD) | H+ + Glyoxylate + NADH -> Glycolate + NAD+ | cytoplasm | 1.1.1.79, 1.1.1.26, 1.1.1.29 | G_MFH7109533__46__1 [MFH7109533.1] or G_MFH7111645__46__1 [MFH7111645.1] | -
Glycolate dehydrogenase (NADP) | H+ + Glyoxylate + NADPH -> Glycolate + NADP+ | cytoplasm | 1.1.1.79 | G_MFH7109533__46__1 [MFH7109533.1] or G_MFH7111645__46__1 [MFH7111645.1] | -
Glyoxalate carboligase | H+ + 2 Glyoxylate -> 2-Hydroxy-3-oxopropanoate + CO2 | cytoplasm | 4.1.1.47 | G_MFH7109885__46__1 [MFH7109885.1] | -
Glycerate kinase | ATP + (R)-Glycerate -> H+ + 3-Phospho-D-glycerate + ADP | cytoplasm | 2.7.1.31 | G_MFH7109041__46__1 [MFH7109041.1] | -

Genes: G_MFH7109533__46__1, G_MFH7111645__46__1, G_MFH7111659__46__1, G_MFH7109885__46__1, G_MFH7109041__46__1

Subsystem: Glyoxylate Metabolism